A KEGG organism pathway
Organism: Candidatus Karelsulcia muelleri SMDSEM (Prokaryotes > Bacteria > Bacteroidota > Karelsulcia)
Derived from the reference map by orthology, which does not show that the pathway is active here.

[Genes]
SMDSEM_156: bifunctional cytochrome c oxidase, cbb3-type, ccoN subunit/ccoO subunit [K15862; EC 7.1.1.9]
ccoP (SMDSEM_155): putative cytochrome c oxidase, cbb3-type, ccoP subunit [K00406]

This pathway is Two-component system - Candidatus Karelsulcia muelleri SMDSEM.
KEGG pathway sms02020
Class: Environmental Information Processing > Signal transduction
